Nucleotide Salvage Pathway in Homo sapiens
Subsystem of NCI_H23_Zielinski_2017_core (PhysiCelldFBA/dfba_sbml_models), a genome-scale metabolic model of Homo sapiens. It holds 17 reactions and 14 genes.
The model file names no subsystems; reactions are grouped by the subsystem or pathway that their identifiers have in BiGG, VMH, KEGG or MetaCyc, so a group may be only a fragment of its pathway.

reaction | equation | compartment | EC | gene rule | PMID
adenylate kinase | AMP + ATP <=> 2 ADP | cytosol | 2.7.4.3 | AK1 or AK5 or AK5 or AK7 | -
adentylate kinase (GTP) | AMP + GTP <=> ADP + GDP | cytosol | 2.7.4.10, 2.7.4.4 | AK5 or AK5 | -
guanylate kinase (GMP:ATP) | ATP + GMP <=> ADP + GDP | cytosol | 2.7.4.8 | GUK1 | -
nucleoside-diphosphate kinase (ATP:GDP) | ATP + GDP <=> ADP + GTP | cytosol | 2.7.4.6 | (NME1 and NME2) or (NME1 and NME2) or NME3 or NME7 or NME6 or NME7 | -
nucleoside-diphosphate kinase (ATP:UDP) | ATP + UDP <=> ADP + UTP | cytosol | 2.7.4.6 | (NME1 and NME2) or (NME1 and NME2) or NME3 or NME6 or NME7 or NME7 | -
nucleoside-diphosphate kinase (ATP:CDP) | ATP + CDP <=> ADP + CTP | cytosol | 2.7.4.6 | (NME1 and NME2) or (NME1 and NME2) or NME3 or NME6 or NME7 or NME7 | -
ribonucleoside-diphosphate reductase (ADP) | ADP + Reduced thioredoxin => dADP + H2O + Oxidized thioredoxin | cytosol | 1.17.4.1 | RRM1 and RRM2 | -
nucleoside-diphosphate kinase (ATP:dADP) | ATP + dADP <=> ADP + dATP | cytosol | 2.7.4.6 | (NME1 and NME2) or (NME1 and NME2) or NME3 or NME6 or NME7 or NME7 | -
ribonucleoside-diphosphate reductase (GDP) | GDP + Reduced thioredoxin => dGDP + H2O + Oxidized thioredoxin | cytosol | 1.17.4.1 | RRM1 and RRM2 | -
nucleoside-diphosphate kinase (ATP:dGDP) | ATP + dGDP <=> ADP + dGTP | cytosol | 2.7.4.6 | (NME1 and NME2) or (NME1 and NME2) or NME3 or NME6 or NME7 or NME7 | -
ribonucleoside-diphosphate reductase (CDP) | CDP + Reduced thioredoxin => dCDP + H2O + Oxidized thioredoxin | cytosol | 1.17.4.1 | RRM1 and RRM2 | -
nucleoside-diphosphate kinase (ATP:dCDP) | ATP + dCDP <=> ADP + dCTP | cytosol | 2.7.4.6 | (NME1 and NME2) or (NME1 and NME2) or NME3 or NME6 or NME7 or NME7 | -
ribonucleoside-diphosphate reductase (UDP) | Reduced thioredoxin + UDP => dUDP + H2O + Oxidized thioredoxin | cytosol | 1.17.4.1 | RRM1 and RRM2 | -
thymidylate synthase | dUMP + 5,10-Methylenetetrahydrofolate => 7,8-Dihydrofolate + dTMP | cytosol | 2.1.1.45 | TYMS | -
dTMP kinase | ATP + dTMP <=> ADP + dTDP | cytosol | 2.7.4.12, 2.7.4.13, 2.7.4.9 | DTYMK | -
nucleoside-diphosphate kinase (ATP:dTDP) | ATP + dTDP <=> ADP + dTTP | cytosol | 2.7.4.6 | (NME1 and NME2) or (NME1 and NME2) or NME3 or NME6 or NME7 or NME7 | -
UMP kinase | ATP + UMP <=> ADP + UDP | cytosol | 2.7.4.14, 2.7.4.22, 2.7.4.4 | CMPK1 | -